One subsystem of AGORA2 Salmonella enterica subsp enterica serovar Agona str 05 O 06, a genome-scale metabolic model of Salmonella enterica subsp enterica serovar Agona str 05 O 06, version 2.01: 30 reactions and 52 genes.

reaction | equation | compartment | EC | gene rule | PMID
5-dehydro-D-gluconate reductase | 5-Dehydro-D-gluconate + proton + Nicotinamide adenine dinucleotide phosphate - reduced ⇌ D-gluconate + Nicotinamide adenine dinucleotide phosphate | cytosol | 1.1.1.69 | (SA05_RS25120 or SA05_RS15340) or (WP_000125688.1 or WP_000998688.1) | -
D-Glucono-1,5-lactone lactonohydrolase | Gluconolactone + Water ⇌ D-gluconate + proton | cytosol | 3.1.1.17 | WP_000210991.1 | -
Gluconate dehydratase | D-gluconate → 2-Dehydro-3-deoxy-D-gluconate + Water | cytosol | 4.2.1.39 | SA05_RS19700 or WP_001273722.1 | -
gluconokinase | ATP + D-gluconate → 6-Phospho-D-gluconate + ADP + proton | cytosol | 2.7.1.12 | (WP_000108340.1 or SA05_RS11045 or SA05_RS25110) or (SA05_RS25110 or SA05_RS11045 or WP_000108340.1) | -
6-phosphogluconate dehydratase | 6-Phospho-D-gluconate → 2-Dehydro-3-deoxy-D-gluconate 6-phosphate + Water | cytosol | 4.2.1.12 | 1265678.3.1273_2.peg | -
2-dehydro-3-deoxy-phosphogluconate aldolase | 2-Dehydro-3-deoxy-D-gluconate 6-phosphate → Glyceraldehyde 3-phosphate + Pyruvate | cytosol | 4.1.2.14 | - | -
Transaldolase | Glyceraldehyde 3-phosphate + Sedoheptulose 7-phosphate ⇌ D-Erythrose 4-phosphate + D-Fructose 6-phosphate | cytosol | 2.2.1.2 | 1265678.3.3094_41.peg or 1265678.3.3961_41.peg | -
Sedoheptulose 1,7-bisphosphate D-glyceraldehyde-3-phosphate-lyase | Sedoheptulose 1,7-bisphosphate ⇌ Dihydroxyacetone phosphate + D-Erythrose 4-phosphate | cytosol | 4.1.2.13 | SA05_RS08405 or SA05_RS26725 | -
Transketolase | D-Erythrose 4-phosphate + D-xylulose 5-phosphate(2-) ⇌ D-Fructose 6-phosphate + Glyceraldehyde 3-phosphate | cytosol | 2.2.1.1 | 1265678.3.2349_44.peg or 1265678.3.2350_43.peg or 1265678.3.285_42.peg or 1265678.3.3960_42.peg | -
D-xylulose-5-phosphate:thiamin diphosphate glycolaldehydetransferase | proton + Thiamine diphosphate + D-xylulose 5-phosphate(2-) ⇌ alpha,beta-Dihydroxyethyl-ThDP + Glyceraldehyde 3-phosphate | cytosol | - | WP_000006778.1 | -
Transketolase | alpha-D-Ribose 5-phosphate + D-xylulose 5-phosphate(2-) ⇌ Glyceraldehyde 3-phosphate + Sedoheptulose 7-phosphate | cytosol | 2.2.1.1 | 1265678.3.2349_44.peg or 1265678.3.2350_43.peg or 1265678.3.285_42.peg or 1265678.3.3960_42.peg | -
ATPSedoheptulose 7-phosphate 1-phosphotransferase | ATP + Sedoheptulose 7-phosphate → ADP + proton + Sedoheptulose 1,7-bisphosphate | cytosol | 2.7.1.11 | SA05_RS18180 | -
Phosphogluconate Dehydrogenase | 6-Phospho-D-gluconate + Nicotinamide adenine dinucleotide phosphate → Carbon dioxide + Nicotinamide adenine dinucleotide phosphate - reduced + D-ribulose 5-phosphate(2-) | cytosol | 1.1.1.351, 1.1.1.44 | 1265678.3.2135_18.peg | -
Ribulose 5-Phosphate 3-Epimerase | D-ribulose 5-phosphate(2-) ⇌ D-xylulose 5-phosphate(2-) | cytosol | 5.1.3.1 | (SA05_RS18265 or WP_000816286.1 or SA05_RS24390) or (SA05_RS16685 or WP_001747576.1) | -
Ribose-5-Phosphate Isomerase | alpha-D-Ribose 5-phosphate ⇌ D-ribulose 5-phosphate(2-) | cytosol | 5.3.1.6 | SA05_RS08380 or WP_000189741.1 | -
Deoxyribokinase | ATP + 2-deoxy-D-ribose → 2-deoxy-D-ribose 5-phosphate(2-) + ADP + proton | cytosol | 2.7.1.15 | SA05_RS22290 or WP_000844730.1 or SA05_RS20195 or WP_000350272.1 or WP_001520529.1 | -
Deoxyribose-Phosphate Aldolase | 2-deoxy-D-ribose 5-phosphate(2-) → Acetaldehyde + Glyceraldehyde 3-phosphate | cytosol | 4.1.2.4 | - | -
2-Deoxy-D-Ribose 1-Phosphate 1, 5-Phosphomutase Ec:5.4.2.7 | 2-Deoxy-D-ribose 1-phosphate ⇌ 2-deoxy-D-ribose 5-phosphate(2-) | cytosol | 5.4.2.7 | (SA05_RS20865 or WP_000816454.1) or SA05_RS10140 | -
glucose 6-phosphate dehydrogenase | D-Glucose 6-phosphate + Nicotinamide adenine dinucleotide phosphate → 6-phospho-D-glucono-1,5-lactone + proton + Nicotinamide adenine dinucleotide phosphate - reduced | cytosol | - | SA05_RS12870 or (WP_000301711.1 or WP_000240837.1) | -
6-Phosphogluconolactonase | 6-phospho-D-glucono-1,5-lactone + Water → 6-Phospho-D-gluconate + proton | cytosol | 3.1.1.31 | 1265678.3.337_32.peg | -
Glucose dehydrogenase (ubiquinone-8 as acceptor), periplasmatic | D-glucose [periplasm] + Water [periplasm] + Ubiquinone-8 [cytosol] → D-gluconate [periplasm] + proton [periplasm] + Ubiquinol-8 [cytosol] | several | - | - | -
ATP:Sedoheptulose 1-Phosphotransferase | Sedoheptulose + ATP ⇌ Sedoheptulose 1-phosphate + ADP + proton | cytosol | 2.7.1.3 | SA05_RS17170 | -
L-idonate 5-dehydrogenase | 5-Dehydro-D-gluconate + proton + Nicotinamide adenine dinucleotide - reduced ⇌ L-Idonate + Nicotinamide adenine dinucleotide | cytosol | 1.1.1.264 | (SA05_RS15330 or WP_001131634.1 or WP_000453362.1 or SA05_RS25115) or (WP_000453362.1 or SA05_RS25115 or SA05_RS15330 or WP_001131634.1) | -
L-indonate 5-dehydrogenase (NADP) | 5-Dehydro-D-gluconate + proton + Nicotinamide adenine dinucleotide phosphate - reduced → L-Idonate + Nicotinamide adenine dinucleotide phosphate | cytosol | 1.1.1.264 | (WP_001131634.1 or SA05_RS15330 or SA05_RS25115 or WP_000453362.1) or (SA05_RS25115 or WP_000453362.1 or WP_001131634.1 or SA05_RS15330) | -
Phosphopentomutase | alpha-D-Ribose 1-phosphate ⇌ alpha-D-Ribose 5-phosphate | cytosol | 5.4.2.-, 5.4.2.2, 5.4.2.7 | (WP_000816454.1 or SA05_RS20865) or SA05_RS10140 | -
Phosphoribosylpyrophosphate Synthetase | ATP + alpha-D-Ribose 5-phosphate ⇌ AMP + proton + 5-Phospho-alpha-D-ribose 1-diphosphate | cytosol | 2.7.6.1 | (SA05_RS13340 or WP_001518537.1) or WP_000226841.1 | -
Ribokinase | ATP + D-ribose → ADP + proton + alpha-D-Ribose 5-phosphate | cytosol | 2.7.1.15 | SA05_RS22290 or WP_000844730.1 or SA05_RS20195 or WP_000350272.1 or WP_001520529.1 | -
D-Ribulokinase | ATP + D-ribulose → ADP + proton + D-ribulose 5-phosphate(2-) | cytosol | 2.7.1.47 | SA05_RS08990 or WP_000951827.1 | -
L-ribulokinase (L-ribulose) | ATP + L-Ribulose → ADP + proton + L-Ribulose 5-phosphate | cytosol | 2.7.1.16 | SA05_RS08990 or WP_000951827.1 | -
Xylulokinase | ATP + D-xylulose → ADP + proton + D-xylulose 5-phosphate(2-) | cytosol | 2.7.1.17 | SA05_RS12085 | -

Subsystem: Pentose phosphate pathway